target_model_Cluster09_nrps_t1pks (kaist-sbml/gem): Pyruvate Metabolism
Organism: an organism or community that the file does not name
7 reactions and 22 genes.

- Acetate + ATP <-> ADP + Acetyl phosphate in the cytoplasm. acetate kinase (EC 2.7.2.1, 2.7.2.15), encoded by SAP1_RS14740.
- Acetyl-CoA + Phosphate <-> CoA + Acetyl phosphate in the cytoplasm. phosphotransacetylase (EC 2.3.1.8), encoded by SAP1_RS14735.
- Acetate + ATP + CoA -> Diphosphate + Acetyl-CoA + AMP in the cytoplasm. acetyl-CoA synthetase (EC 6.2.1.1), encoded by SAP1_RS20040 or SAP1_RS23835 or SAP1_RS03320 or SAP1_RS11965 or SAP1_RS35895 or SAP1_RS12105.
- NAD+ + Ethanol <-> NADH + Acetaldehyde + H+ in the cytoplasm. alcohol dehydrogenase (ethanol) (EC 1.1.1.1, 1.1.1.71), encoded by SAP1_RS17220 or SAP1_RS35810 or SAP1_RS06225 or SAP1_RS27600 or SAP1_RS30345 or SAP1_RS07460 or SAP1_RS07285 or SAP1_RS15540.
- Ethanol + NADP+ <-> Acetaldehyde + NADPH + H+ in the cytoplasm. alcohol dehydrogenase (ethanol, NADP) (EC 1.1.1.1, 1.1.1.184, 1.1.1.2), encoded by SAP1_RS17220 or SAP1_RS07285.
- NAD+ + D-Lactate <-> NADH + Pyruvate + H+ in the cytoplasm. D-lactate dehydrogenase (EC 1.1.1.28), encoded by SAP1_RS14265 or SAP1_RS38520.
- Pyruvate + Bicarbonate + ATP -> ADP + Oxaloacetate + H+ + Phosphate in the cytoplasm. pyruvate carboxylase (EC 6.4.1.1), encoded by SAP1_RS20050 or SAP1_RS34505 or SAP1_RS17330 or SAP1_RS27300.